One subsystem of 38347.3 (emmamglass/PATHGENN), a genome-scale metabolic model of Leptospira interrogans serovar Hardjo-prajitno: 11 reactions and 8 genes.
The model file names no subsystems; reactions are grouped by the subsystem or pathway that their identifiers have in BiGG, VMH, KEGG or MetaCyc, so a group may be only a fragment of its pathway.
Gene identifiers with a prefix, such as lkm:EFP84_14305, appear to be sequence matches in KEGG and can belong to other species.

1. 4-phospho-D-erythronate:NAD+ 2-oxidoreductase, EC 1.1.1.290
   4-Phosphoerythronate + NAD <=> 2-Oxo-3-hydroxy-4-phosphobutanoate + NADH + H+  (cytosol)
   Genes: lkm:EFP84_14305

2. O-Phospho-4-hydroxy-L-threonine:2-oxoglutarate aminotransferase, EC 2.6.1.52
   4-(Phosphonooxy)-threonine + 2-Oxoglutarate <=> L-Glutamate + 2-Oxo-3-hydroxy-4-phosphobutanoate  (cytosol)
   Genes: lil:LA_0366

3. O-Phospho-4-hydroxy-L-threonine phospho-lyase (adding water), EC 4.2.3.1
   4-(Phosphonooxy)-threonine + H2O => 4-Hydroxy-L-threonine + Phosphate  (cytosol)
   Genes: camp:CFT03427_1061 or lil:LA_3747

4. PYRIDOXINE-4-DEHYDROGENASE-RXN, EC 1.1.1.65
   Pyridoxol + NADP <=> Pyridoxal + NADPH + H+  (cytosol)
   Genes: rru:Rru_A1059

5. NAD-dependent threonine 4-phosphate dehydrogenase, EC 1.1.1.262
   NAD + 4-(Phosphonooxy)-threonine <=> 2-Amino-3-oxo-4-phosphonooxybutyrate + NADH + H+  (cytosol)
   Genes: lis:LIL_12910

6. rxn05116
   H+ + 2-Amino-3-oxo-4-phosphonooxybutyrate => 3-Amino-2-oxopropyl phosphate + CO2  (cytosol)
   Genes: lis:LIL_12910

7. pyridoxine 5'-phosphate synthase, EC 2.6.99.2
   3-Amino-2-oxopropyl phosphate + 1-deoxy-D-xylulose5-phosphate => Pyridoxine phosphate + 2 H2O + Phosphate + H+  (cytosol)
   Genes: lis:LIL_12376

8. 1.4.3.5 (Plastidal)
   O2 + Pyridoxine phosphate => Pyridoxal phosphate + H2O2  (cytosol)
   Genes: lil:LA_1166

9. 1.4.3.5 (Plastidal)
   H2O + O2 + Pyridoxamine phosphate => NH3 + Pyridoxal phosphate + H2O2  (cytosol)
   Genes: lil:LA_1166

10. Pyridoxine:oxygen oxidoreductase (deaminating), EC 1.1.3.12, 1.4.3.5
   O2 + Pyridoxol => H2O2 + Pyridoxal  (cytosol)
   Genes: lil:LA_1166

11. Pyridoxamine:oxygen oxidoreductase (deaminating), EC 1.4.3.5
   PM + H2O + O2 => NH3 + H2O2 + Pyridoxal  (cytosol)
   Genes: lil:LA_1166

Genes: lkm:EFP84_14305, camp:CFT03427_1061, lil:LA_3747, lil:LA_0366, rru:Rru_A1059, lis:LIL_12910, lis:LIL_12376, lil:LA_1166

Subsystem: Vitamin B6 metabolism